Ascorbate and aldarate metabolism - Salmonella enterica subsp. enterica serovar Typhimurium DT104
KEGG pathway send00053
Organism: Salmonella enterica subsp. enterica serovar Typhimurium DT104 (Prokaryotes > Bacteria > Enterobacteria > Salmonella)
Derived from the reference map by orthology, which does not show that the pathway is active here.
Class: Metabolism > Carbohydrate metabolism

Ascorbate degradation, ascorbate => D-xylulose-5P (module M00550, complete in this genome):
(1) Ascorbate => L-Ascorbate 6-phosphate. Protein N(pi)-phospho-L-histidine + Ascorbate <=> Protein histidine + L-Ascorbate 6-phosphate (R07671, EC 2.7.1.194). Catalysed by ascorbate PTS system EIIA or EIIAB component: DT104_24001, sgaA (DT104_43731); ascorbate PTS system EIIB component: DT104_08981, DT104_23991, sgaB (DT104_43721); ascorbate PTS system EIIC component: DT104_08971, DT104_23981, sgaT (DT104_43711).
(2) L-Ascorbate 6-phosphate => 3-Dehydro-L-gulonate 6-phosphate. L-Ascorbate 6-phosphate + H2O <=> 3-Dehydro-L-gulonate 6-phosphate (R07677, EC 3.1.1.-). Catalysed by L-ascorbate 6-phosphate lactonase: yjfR (DT104_43701).
(3) 3-Dehydro-L-gulonate 6-phosphate => L-Xylulose 5-phosphate. 3-Dehydro-L-gulonate 6-phosphate + H+ <=> L-Xylulose 5-phosphate + CO2 (R07125, EC 4.1.1.85). Catalysed by 3-dehydro-L-gulonate-6-phosphate decarboxylase: sgaH (DT104_43741), sgbH (DT104_36581).
(4) L-Xylulose 5-phosphate => L-Ribulose 5-phosphate. L-Ribulose 5-phosphate <=> L-Xylulose 5-phosphate (R03244, EC 5.1.3.22). Catalysed by L-ribulose-5-phosphate 3-epimerase: sgaU (DT104_43751), sgbU (DT104_36591).
(5) L-Ribulose 5-phosphate <=> D-Xylulose 5-phosphate (R05850, EC 5.1.3.4). Catalysed by L-ribulose-5-phosphate 4-epimerase: sgaE (DT104_43761), araD (DT104_01061), sgbE (DT104_36601).

Further reactions:
- UDP-glucose => UDP-glucuronate. UDP-glucose + H2O + 2 NAD+ <=> UDP-glucuronate + 2 NADH + 2 H+ (R00286, EC 1.1.1.22). Catalysed by UDPglucose 6-dehydrogenase: udg (DT104_21381).
- D-Glucarate <=> 5-Dehydro-4-deoxy-D-glucarate. D-Glucarate <=> 5-Dehydro-4-deoxy-D-glucarate + H2O (R02752, EC 4.2.1.40). Catalysed by glucarate dehydratase: ygcX (DT104_29581).
- 5-Dehydro-4-deoxy-D-glucarate <=> 2-Hydroxy-3-oxopropanoate + Pyruvate. 5-Dehydro-4-deoxy-D-glucarate <=> Pyruvate + 2-Hydroxy-3-oxopropanoate (R02754, EC 4.1.2.20). Catalysed by 2-dehydro-3-deoxyglucarate aldolase: garL (DT104_32441).
- 2-Hydroxy-3-oxopropanoate + Pyruvate <=> 2-Dehydro-3-deoxy-D-glucarate (R03277, EC 4.1.2.20). Catalysed by 2-dehydro-3-deoxyglucarate aldolase: garL.
- D-Glucarate <=> 2-Dehydro-3-deoxy-D-glucarate. D-Glucarate <=> 2-Dehydro-3-deoxy-D-glucarate + H2O (R08056, EC 4.2.1.40). Catalysed by glucarate dehydratase: ygcX.
- 3-Dehydro-L-gulonate <=> (4R,5S)-4,5,6-Trihydroxy-2,3-dioxohexanoate. 3-Dehydro-L-gulonate + NAD+ <=> (4R,5S)-4,5,6-Trihydroxy-2,3-dioxohexanoate + NADH + H+ (R02637, EC 1.1.1.130). Catalysed by 3-dehydro-L-gulonate 2-dehydrogenase: DT104_36511.
- 3-Dehydro-L-gulonate <=> (4R,5S)-4,5,6-Trihydroxy-2,3-dioxohexanoate. 3-Dehydro-L-gulonate + NADP+ <=> (4R,5S)-4,5,6-Trihydroxy-2,3-dioxohexanoate + NADPH + H+ (R02639, EC 1.1.1.130). Catalysed by 3-dehydro-L-gulonate 2-dehydrogenase: DT104_36511.
- D-Galactarate <=> 5-Dehydro-4-deoxy-D-glucarate. D-Galactarate <=> 5-Dehydro-4-deoxy-D-glucarate + H2O (R05608, EC 4.2.1.42). Catalysed by L-talarate/galactarate dehydratase: DT104_36801.
- 3-Dehydro-L-gulonate => 3-Dehydro-L-gulonate 6-phosphate. 3-Dehydro-L-gulonate + ATP <=> 3-Dehydro-L-gulonate 6-phosphate + ADP (R07127, EC 2.7.1.53). Catalysed by L-xylulokinase: lyxK (DT104_36571).

Modules complete in this genome:
- Ascorbate degradation, ascorbate => D-xylulose-5P (M00550)
